# Phosphatidylcholine Biosynthesis PC(20:0/20:4(8Z,11Z,14Z,17Z)) (SMP0014581, PW015452)

Organism: Homo sapiens
Category: Metabolite Pathway / Metabolic

## Description
Phosphatidylcholines (PC) are a class of phospholipids that incorporate a phosphocholine headgroup into a diacylglycerol backbone. They are the most abundant phospholipid in eukaryotic cell membranes and has both structural and signalling roles. In eukaryotes, there exist two phosphatidylcholine biosynthesis pathways: the Kennedy pathway and the methylation pathway. The Kennedy pathway begins with the direct phosphorylation of free choline into phosphocholine followed by conversion into CDP-choline and subsequently phosphatidylcholine. It is the major synthesis route in animals. The methylation pathway involves the 3 successive methylations of phosphatidylethanolamine to form phosphatidylcholine. The first reaction of the Kennedy pathway involves the cytosol-localized enzyme choline/ethanolamine kinase catalyzing the conversion of choline into phosphocholine. Second, choline-phosphate cytidylyltransferase, localized to the endoplasmic reticulum membrane, catalyzes the conversion of phosphocholine to CDP-choline. Last, choline/ethanolaminephosphotransferase catalyzes phosphatidylcholine biosynthesis from CDP-choline. It requires either magnesium or manganese ions as cofactors. A parallel Kennedy pathway forms phosphatidylethanolamine from ethanolamine - the only difference being a different enzyme, ethanolamine-phosphate cytidylyltransferase, catalyzing the second step. Phosphatidylethanolamine is also synthesized from phosphatidylserine in the mitochondrial membrane by phosphatidylserine decarboxylase. Phosphatidylethanolamine funnels into the methylation pathway in which phosphatidylethanolamine N-methyltransferase (PEMT) then catalyzes three sequential N-methylation steps to convert phosphatidylethanolamine to phosphatidylcholine. PEMT uses S-adenosyl-L-methionine as a methyl donor.

## Proteins
Phosphatidylethanolamine N-methyltransferase (PEMT, Q9UBM1); Phosphatidylserine decarboxylase proenzyme (PISD, Q9UG56); Ethanolamine-phosphate cytidylyltransferase (PCYT2, Q99447); Choline/ethanolaminephosphotransferase 1 (CEPT1, Q9Y6K0); Choline kinase alpha (CHKA, P35790); Choline-phosphate cytidylyltransferase A (PCYT1A, P49585)

## Metabolites
Adenosine diphosphate; Adenosine triphosphate; CDP-Choline; CDP-Ethanolamine; Carbon dioxide; Choline; Cytidine monophosphate; Cytidine triphosphate; DG(20:0/20:4(8Z,11Z,14Z,17Z)/0:0); Ethanolamine; Hydrogen Ion; O-Phosphoethanolamine; PC(20:0/20:4(8Z,11Z,14Z,17Z)); PE(20:0/20:4(8Z,11Z,14Z,17Z)); PE-NMe(20:0/20:4(8Z,11Z,14Z,17Z)); PE-NMe2(20:0/20:4(8Z,11Z,14Z,17Z)); PS(20:0/20:4(8Z,11Z,14Z,17Z)); Phosphorylcholine; Pyrophosphate; S-Adenosylhomocysteine; S-Adenosylmethionine

## Steps
1. Ethanolamine + Adenosine triphosphate => Adenosine diphosphate + Hydrogen Ion + O-Phosphoethanolamine; catalysed by Choline kinase alpha (CHKA); EC 2.7.1.82
2. Cytidine triphosphate + O-Phosphoethanolamine => CDP-Ethanolamine + Pyrophosphate; catalysed by Ethanolamine-phosphate cytidylyltransferase (PCYT2); EC 2.7.7.14
3. CDP-Ethanolamine + DG(20:0/20:4(8Z,11Z,14Z,17Z)/0:0) => Cytidine monophosphate + PE(20:0/20:4(8Z,11Z,14Z,17Z)); catalysed by Choline/ethanolaminephosphotransferase 1 (CEPT1)
4. PE(20:0/20:4(8Z,11Z,14Z,17Z)) + S-Adenosylmethionine => S-Adenosylhomocysteine + PE-NMe(20:0/20:4(8Z,11Z,14Z,17Z)); catalysed by Phosphatidylethanolamine N-methyltransferase (PEMT)
5. PE-NMe(20:0/20:4(8Z,11Z,14Z,17Z)) + S-Adenosylmethionine => S-Adenosylhomocysteine + PE-NMe2(20:0/20:4(8Z,11Z,14Z,17Z)); catalysed by Phosphatidylethanolamine N-methyltransferase (PEMT); EC 2.1.1.71
6. PE-NMe2(20:0/20:4(8Z,11Z,14Z,17Z)) + S-Adenosylmethionine => S-Adenosylhomocysteine + PC(20:0/20:4(8Z,11Z,14Z,17Z)); catalysed by Phosphatidylethanolamine N-methyltransferase (PEMT); EC 2.1.1.71
7. Choline + Adenosine triphosphate => Adenosine diphosphate + Phosphorylcholine; catalysed by Choline kinase alpha (CHKA)
8. Cytidine triphosphate + Phosphorylcholine => CDP-Choline + Pyrophosphate; catalysed by Choline-phosphate cytidylyltransferase A (PCYT1A); EC 2.7.7.15
9. CDP-Choline + DG(20:0/20:4(8Z,11Z,14Z,17Z)/0:0) => Cytidine monophosphate + Hydrogen Ion + PC(20:0/20:4(8Z,11Z,14Z,17Z)); catalysed by Choline/ethanolaminephosphotransferase 1 (CEPT1)
10. PS(20:0/20:4(8Z,11Z,14Z,17Z)) => PE(20:0/20:4(8Z,11Z,14Z,17Z)) + Carbon dioxide; catalysed by Phosphatidylserine decarboxylase proenzyme (PISD)

## References
PMID 19915674, PMID 22791820, PMID 10893425, PMID 24387990, PMID 24387991, PMID 7918629, PMID 9083101, PMID 14702039